tRNA charging in Parabacteroides merdae ATCC 43184
Subsystem of Generated by homology with MetaCyc database (JunGeng/Microbiota-D3), a genome-scale metabolic model of Parabacteroides merdae ATCC 43184. It holds 17 reactions and 17 genes.

1. lysinemdashtRNA ligase, EC 6.1.1.6
   ATP + L-lysine + LYS-tRNAs => AMP + Charged-LYS-tRNAs + diphosphate  (system)
   Genes: lysS [WP_005640186.1]
   Rhea 20793; KEGG R03658

2. valinemdashtRNA ligase, EC 6.1.1.9
   ATP + L-valine + VAL-tRNAs => AMP + Charged-VAL-tRNAs + diphosphate  (system)
   Genes: DY317_RS14195 [WP_005640652.1]
   Rhea 10705; KEGG R03665

3. threoninemdashtRNA ligase, EC 6.1.1.3
   ATP + L-threonine + THR-tRNAs => AMP + Charged-THR-tRNAs + diphosphate  (system)
   Genes: thrS [WP_005635329.1]
   Rhea 24625; KEGG R03663

4. glutamatemdashtRNA ligase;glutamyl-tRNAGlu synthetase, EC 6.1.1.17
   ATP + L-glutamate + GLT-tRNAs => AMP + Charged-GLT-tRNAs + diphosphate  (system)
   Genes: gltX [WP_005636724.1]
   Rhea 23541; KEGG R05578

5. asparaginemdashtRNA ligase;asparaginyl-tRNA synthetase, EC 6.1.1.22
   L-asparagine + ASN-tRNAs + ATP => AMP + Charged-ASN-tRNAs + diphosphate  (system)
   Genes: asnS [WP_005637279.1]
   Rhea 11181; KEGG R03648

6. methioninemdashtRNA ligase, EC 6.1.1.10
   ATP + ALA-tRNAs + L-methionine => AMP + Charged-MET-tRNAs + diphosphate  (system)
   Genes: metG [WP_005639978.1]
   Rhea 13482; KEGG R03659

7. tryptophanmdashtRNA ligase, EC 6.1.1.2
   ATP + L-tryptophan + TRP-tRNAs => AMP + Charged-TRP-tRNAs + diphosphate  (system)
   Genes: trpS [WP_005637744.1]
   Rhea 24081; KEGG R03664

8. glutaminyl-tRNA synthetase;glutaminemdashtRNA ligase, EC 6.1.1.18
   ATP + L-glutamine + GLN-tRNAs => AMP + Charged-GLN-tRNAs + diphosphate  (system)
   Genes: DY317_RS02670 [WP_005639001.1]
   Rhea 20122; KEGG R03652

9. aspartyl-tRNAAsp synthetase;aspartatemdashtRNA ligase;aspartyl-tRNA synthetase, EC 6.1.1.12
   ASP-tRNAs + ATP + L-aspartate => AMP + Charged-ASP-tRNAs + diphosphate  (system)
   Genes: aspS [WP_005647227.1]
   Rhea 19650; KEGG R05577

10. methioninemdashtRNA ligase, EC 6.1.1.10
   ATP + ALA-tRNAs + L-methionine => AMP + L-methionyl-tRNA(fMet) + diphosphate  (system)
   Genes: metG [WP_005639978.1]

11. alaninemdashtRNA ligase, EC 6.1.1.7
   ALA-tRNAs + ATP + L-alanine => AMP + Charged-ALA-tRNAs + diphosphate  (system)
   Genes: alaS [WP_005634190.1]
   Rhea 12541; KEGG R03038

12. phenylalaninemdashtRNA ligase, EC 6.1.1.20
   ATP + L-phenylalanine + PHE-tRNAs => AMP + Charged-PHE-tRNAs + diphosphate  (system)
   Genes: pheT [WP_005640278.1] or pheS [WP_005640318.1]
   Rhea 19414; KEGG R03660

13. leucinemdashtRNA ligase, EC 6.1.1.4
   ATP + L-leucine + LEU-tRNAs => AMP + Charged-LEU-tRNAs + diphosphate  (system)
   Genes: leuS [WP_005639621.1]
   Rhea 11689; KEGG R03657

14. tyrosinemdashtRNA ligase, EC 6.1.1.1
   ATP + L-tyrosine + TYR-tRNAs => AMP + Charged-TYR-tRNAs + diphosphate  (system)
   Genes: tyrS [WP_005639725.1]
   Rhea 10221; KEGG R02918

15. L-serine:tRNASer ligase (AMP-forming);seryl-tRNAser synthetase, EC 6.1.1.11
   ATP + L-serine + SER-tRNAs => AMP + Charged-SER-tRNAs + diphosphate  (system)
   Genes: serS [WP_005641068.1]
   Rhea 12293; KEGG R03662

16. cysteinemdashtRNA ligase, EC 6.1.1.16
   ATP + L-cysteine + CYS-tRNAs => AMP + Charged-CYS-tRNAs + diphosphate  (system)
   Genes: cysS [WP_005633562.1]
   Rhea 17774; KEGG R03650

17. argininemdashtRNA ligase, EC 6.1.1.19
   L-arginine + ARG-tRNAs + ATP => AMP + Charged-ARG-tRNAs + diphosphate  (system)
   Genes: argS [WP_005637480.1]
   Rhea 20302; KEGG R03646

Genes: lysS, DY317_RS14195, thrS, gltX, asnS, metG, trpS, DY317_RS02670, aspS, alaS, pheT, pheS, leuS, tyrS, serS, cysS, argS